Alternate Carbon Metabolism in an organism or community that the file does not name
Subsystem of CP015225 (sDiegoMart/coralme), a genome-scale metabolic model of an organism or community that the file does not name. It holds 38 reactions and 42 genes.
The model file names no subsystems; reactions are grouped by the subsystem or pathway that their identifiers have in BiGG, VMH, KEGG or MetaCyc, so a group may be only a fragment of its pathway.

1. 2hh24dd hydratase, EC 4.2.1.-
   H2O + 2-Hydroxyhepta-2-4-dienedioate -> 2,4-Dihydroxyhept-2-enedioate  (cytosol)
   Genes: G_PA14_10590 [TK06_06675]

2. 2,4-dihydroxyhept-2-ene-1,7-dioic acid aldolase, EC 4.1.2.-, 4.1.2.52
   2,4-Dihydroxyhept-2-enedioate -> Pyruvate + Succinic semialdehyde  (cytosol)
   Genes: G_PA14_10570 [TK06_06680]

3. Methylisocitrate lyase, EC 4.1.3.30
   Methylisocitrate <-> Pyruvate + Succinate  (cytosol)
   Genes: G_PA14_53940 [TK06_30220]

4. Arabinose-5-phosphate isomerase, EC 5.3.1.13
   D-Ribulose 5-phosphate <-> D-Arabinose 5-phosphate  (cytosol)
   Genes: G_PA14_57890 [TK06_16295]

5. Acetate-CoA ligase (ADP-forming), EC 6.2.1.13, 6.2.1.1, 6.2.1.17
   ATP + Coenzyme A + Propionate (n-C3:0) -> ADP + Phosphate + Propanoyl-CoA  (cytosol)
   Genes: G_PA14_52800 [TK06_28175]

6. 2-methylcitrate synthase, EC 2.3.3.5
   H2O + Propanoyl-CoA + Oxaloacetate -> H+ + Coenzyme A + 2-Methylcitrate  (cytosol)
   Genes: G_PA14_53950 [TK06_30225]

7. Phosphate acetyltransferase, EC 2.3.1.222, 2.3.1.8
   Phosphate + Propanoyl-CoA -> Coenzyme A + Propanoyl phosphate  (cytosol)
   Genes: G_PA14_53480 [TK06_26260]

8. Alcohol dehydrogenase (glycerol), EC 1.1.1.21, 1.1.1.72, 1.1.1.1, 1.1.1.284, 1.2.1.-
   H+ + Nicotinamide adenine dinucleotide - reduced + D-Glyceraldehyde <-> Nicotinamide adenine dinucleotide + Glycerol  (cytosol)
   Genes: G_PA14_11810 [TK06_24860] or G_PA14_17400 [TK06_15230]

9. Glycerol kinase, EC 2.7.1.30
   ATP + Glycerol -> ADP + H+ + Glycerol 3-phosphate  (cytosol)
   Genes: G_PA14_17960 [TK06_27775]

10. Aldehyde dehydrogenase (acetaldehyde, NAD), EC 1.2.1.3, 1.2.1.5, 1.2.1.-
   H2O + Nicotinamide adenine dinucleotide + Acetaldehyde -> 2 H+ + Nicotinamide adenine dinucleotide - reduced + Acetate  (cytosol)
   Genes: G_PA14_11810 [TK06_24860] or G_PA14_11810 [TK06_24860]

11. Arginine deiminase, EC 3.5.3.6
   H2O + L-Arginine -> Ammonium + L-Citrulline  (cytosol)
   Genes: G_PA14_68330 [TK06_14585]

12. Acetyl-CoA:butyrate-CoA transferase, EC 2.8.3.8, 2.8.3.5
   Acetyl-CoA + Butyrate (n-C4:0) -> Acetate + Butanoyl-CoA  (cytosol)
   Genes: G_PA14_38640 [TK06_10670] and G_PA14_38660 [TK06_10665]

13. 3,5-cyclic-nucleotide phosphodiesterase
   H2O + Cyclic diguanosine monophosphate -> H+ + 5-Phosphoguanylyl(3->5)guanosine  (cytosol)
   Genes: G_PA14_56790 [TK06_14320]

14. Formyl-CoA Transferase, EC 2.8.3.16
   Oxalate + Formyl-CoA <-> Formate + Oxalyl-CoA  (cytosol)
   Genes: G_PA14_16130 [TK06_15690]

15. Fructose-1-phosphate kinase, EC 2.7.1.56
   ATP + D-Fructose 1-phosphate -> ADP + H+ + D-Fructose 1,6-bisphosphate  (cytosol)
   Genes: G_PA14_18260 [TK06_16670]

16. Glycerol-2-phosphate phosphatase, EC 3.1.3.19, 3.1.3.25
   H2O + Glycerol 2-phosphate -> Phosphate + Glycerol  (cytosol)
   Genes: G_PA14_14680 [TK06_15960]

17. Gamma glutamyl putrescine synthase, EC 6.3.1.11, 6.3.1.2
   ATP + L-Glutamate + Putrescine -> ADP + Phosphate + H+ + Gamma-glutamyl-putrescine  (cytosol)
   Genes: G_PA14_20670 [TK06_28320] or G_PA14_44240 [TK06_13725] or G_PA14_03880 [TK06_22590] or G_PA14_38140 [TK06_22580]

18. Gamma glutamyl putrescine oxidase, EC 1.4.3.-
   H2O + O2 + Gamma-glutamyl-putrescine -> Hydrogen peroxide + Ammonium + Gamma-glutamyl-gamma-butyraldehyde  (cytosol)
   Genes: G_PA14_28180 [TK06_00420] or G_PA14_70100 [TK06_22010]

19. Gluconokinase, EC 2.7.1.12
   ATP + D-Gluconate -> ADP + H+ + 6-Phospho-D-gluconate  (cytosol)
   Genes: G_PA14_34640 [TK06_14380]

20. Lactaldehyde dehydrogenase, EC 1.2.1.22, 1.1.1.1, 1.1.1.284, 1.2.1.-, 1.2.1.3
   H2O + Nicotinamide adenine dinucleotide + L-Lactaldehyde -> 2 H+ + Nicotinamide adenine dinucleotide - reduced + L-Lactate  (cytosol)
   Genes: G_PA14_11810 [TK06_24860] or G_PA14_17400 [TK06_15230] or G_PA14_64740 [TK06_01150]

21. 2-methylisocitrate dehydratase, EC 4.2.1.99, 4.2.1.3
   H2O + Cis-2-Methylaconitate <-> Methylisocitrate  (cytosol)
   Genes: G_PA14_53970 [TK06_30230]

22. Maltose trehalose isomerase, EC 5.4.99.16, 3.2.1.1
   Trehalose <-> Maltose  (cytosol)
   Genes: G_PA14_36730 [TK06_10700]

23. Phosphoglucomutase, EC 5.4.2.2, 5.4.2.5, 5.4.2.8
   D-Glucose 1-phosphate <-> D-Glucose 6-phosphate  (cytosol)
   Genes: G_PA14_70270 [TK06_21940]

24. Phosphomannomutase, EC 5.4.2.8, 5.4.2.2
   D-Mannose 1-phosphate <-> D-Mannose 6-phosphate  (cytosol)
   Genes: G_PA14_70270 [TK06_21940]

25. Taurine dioxygenase, EC 1.14.11.17
   O2 + 2-Oxoglutarate + Taurine -> H+ + CO2 + Succinate + Sulfite + Aminoacetaldehyde  (cytosol)
   Genes: G_PA14_12970 [TK06_19565] or G_PA14_34750 [TK06_19900]

26. UDPglucose 4-epimerase, EC 5.1.3.2
   UDPglucose <-> UDPgalactose  (cytosol)
   Genes: G_PA14_11260 [TK06_24510]

27. Phosphopentomutase, EC 5.4.2.-, 5.4.2.2, 5.4.2.7, 5.4.2.8
   Alpha-D-Ribose 1-phosphate <-> Alpha-D-Ribose 5-phosphate  (cytosol)
   Genes: G_PA14_70270 [TK06_21940]

28. Ribose 1-phosphokinase
   ATP + Alpha-D-Ribose 1-phosphate -> ADP + H+ + D-Ribose 1,5-bisphosphate  (cytosol)

29. 3-Methylbutanoyl-CoA:(acceptor) 2,3-oxidoreductase, EC 1.3.8.4, 1.3.8.7, 1.3.99.10
   Flavin adenine dinucleotide oxidized + Isovaleryl-CoA -> Flavin adenine dinucleotide reduced + 3-Methylbut-2-enoyl-CoA  (cytosol)
   Genes: G_PA14_38440 [TK06_11055]

30. Alpha,alpha-trehalase (periplasm), EC 3.2.1.28
   H2O + Trehalose -> 2 D-Glucose  (periplasm)
   Genes: G_PA14_33450 [TK06_08265]

31. Hydroxypyruvate reductase (NADH), EC 1.1.1.26, 1.1.1.29, 1.1.1.81
   H+ + Nicotinamide adenine dinucleotide - reduced + Hydroxypyruvate -> Nicotinamide adenine dinucleotide + (R)-Glycerate  (cytosol)
   Genes: G_PA14_61210 [TK06_16220]

32. Hydroxypyruvate isomerase, EC 5.3.1.22
   Hydroxypyruvate <-> 2-Hydroxy-3-oxopropanoate  (cytosol)
   Genes: G_PA14_45010 [TK06_29080]

33. Alcohol dehydrogenase (butanol), EC 1.1.1.-
   Nicotinamide adenine dinucleotide + Butanol <-> H+ + Nicotinamide adenine dinucleotide - reduced + Butanal  (cytosol)
   Genes: G_PA14_38750 [TK06_07000]

34. Phosphoglycolate phosphatase, EC 3.1.3.18
   H2O + 2-Phosphoglycolate -> Phosphate + Glycolate  (cytosol)
   Genes: G_PA14_07930 [TK06_24050] or G_PA14_23210 [TK06_12720] or G_PA14_12890 [TK06_25200]

35. Adenosine hydrolase, EC 3.2.2.1, 3.2.2.7, 3.2.2.8
   H2O + Adenosine -> Adenine + D-Ribose  (cytosol)
   Genes: G_PA14_01760 [TK06_00870]

36. Ribokinase, EC 2.7.1.15
   ATP + D-Ribose -> ADP + H+ + Alpha-D-Ribose 5-phosphate  (cytosol)
   Genes: G_PA14_39280 [TK06_00860]

37. Beta-fructofuranosidase, EC 3.2.1.26
   H2O + Sucrose 6-phosphate -> D-Glucose 6-phosphate + D-Fructose  (cytosol)

38. Hexokinase (D-fructose:ATP), EC 2.7.1.1, 2.7.1.4
   ATP + D-Fructose -> ADP + H+ + D-Fructose 6-phosphate  (cytosol)
   Genes: G_PA14_34340 [TK06_03975]